iCY1106 (Fxe/biomodels): Xenobiotics Biodegradation and Metabolism
Organism: an organism or community that the file does not name
47 reactions and 20 genes.

- oxygen + 2 Bis(4-hydroxyphenyl)methane -> 2 Bis(4-hydroxyphenyl)methanol in the cytoplasm. Oxidoreductases (EC 1.14.-.-), encoded by (MA-139-92) or (MA-213-430).
- Bis(4-hydroxyphenyl)methanol -> 2 H+ + 4,4'-Dihydroxybenzophenone in the cytoplasm. unknown (EC 1.1.-.-), no gene assigned.
- oxygen + 2 4,4'-Dihydroxybenzophenone <-> 2 4-Hydroxyphenyl-4-hydroxybenzoate in the cytoplasm. Oxidoreductases (EC 1.14.-.-), encoded by (MA-139-92) or (MA-213-430).
- 3 H+ + oxygen + 4-Nitrocatechol -> H2O + nitrite + Benzene-1,2,4-triol in the cytoplasm. Oxidoreductases (EC 1.14.-.-), encoded by (MA-139-92) or (MA-213-430).
- H+ + NADH + oxygen + Bisphenol A -> H2O + nad+ + 1,2-Bis(4-hydroxyphenyl)-2-propanol in the cytoplasm. Oxidoreductases (EC 1.14.-.-), encoded by (MA-139-92) or (MA-213-430).
- H+ + NADPH + oxygen + averantin -> H2O + NADP+ + (1'S,5'R)-hydroxyaverantin in the cytoplasm. Sterigmatocystin biosynthesis monooxygenase (EC 1.14.-.-), encoded by (MA-139-92) or (MA-213-430).
- nad+ + H2O + 1-Naphthaldehyde -> NADH + 2 H+ + 1-Naphthoic acid in the mitochondrion. Oxidoreductases (EC 1.2.1.-), encoded by MA-090-248.
- nad+ + H2O + 2-Naphthaldehyde -> NADH + H+ + 2-Naphthoic acid in the mitochondrion. Oxidoreductases (EC 1.2.1.-), encoded by MA-090-248.
- nad+ + H2O + 4-Hydroxymethylsalicylaldehyde -> NADH + H+ + 4-Hydroxymethylsalicylate in the mitochondrion. Oxidoreductases (EC 1.2.1.-), encoded by MA-090-248.
- nad+ + H2O + Aldophosphamide -> NADH + H+ + Carboxyphosphamide in the mitochondrion. aldehyde dehydrogenase [NAD(P)[m] +] (EC 1.2.1.5), encoded by MA-320-50.
- NADP+ + H2O + Aldophosphamide -> NADPH + H+ + Carboxyphosphamide in the mitochondrion. aldehyde dehydrogenase [NAD(P)[m] +] (EC 1.2.1.5), encoded by MA-320-50.
- nad+ + Chloral hydrate -> NADH + H+ + Trichloroacetate in the mitochondrion. aldehyde dehydrogenase [NAD(P)[m] +] (EC 1.2.1.5), encoded by MA-320-50.
- H2O + Parathion <-> 4-Nitrophenol + Diethylthiophosphoric acid in the mitochondrion. aryldialkylphosphatase (EC 3.1.8.1), encoded by MA-055-229.
- H2O + Diethylthiophosphoric acid -> hydrogen sulfide + Diethylphosphoric acid in the mitochondrion. no ec, no gene assigned.
- H2O + Paraoxon -> 4-Nitrophenol + Diethylphosphoric acid in the mitochondrion. aryldialkylphosphatase (EC 3.1.8.1), encoded by MA-055-229.
- glutathione + 2-Bromoacetaldehyde <-> S-(Formylmethyl)glutathione + Hydrobromic acid in the extracellular. glutathione transferase (EC 2.5.1.18), encoded by MA-184-358.
- 2 H+ + glutathione + 1,2-Dibromoethane <-> 2 Hydrobromic acid + Glutathione episulfonium ion in the extracellular. glutathione transferase (EC 2.5.1.18), encoded by MA-184-358.
- glutathione + Aflatoxin B1-exo-8,9-epoxide <-> Aflatoxin B1exo-8,9-epoxide-GSH in the extracellular. glutathione transferase (EC 2.5.1.18), encoded by MA-184-358.
- glutathione + Aldophosphamide <-> H2O + 4-Glutathionyl cyclophosphamide in the extracellular. glutathione transferase (EC 2.5.1.18), encoded by MA-184-358.
- glutathione + Bromobenzene-2,3-oxide <-> 2,3-Dihydro-2-S-glutathionyl-3-hydroxy bromobenzene in the extracellular. glutathione transferase (EC 2.5.1.18), encoded by MA-184-358.
- glutathione + Bromobenzene-3,4-oxide <-> 3,4-Dihydro-3-hydroxy-4-S-glutathionyl bromobenzene in the extracellular. glutathione transferase (EC 2.5.1.18), encoded by MA-184-358.
- glutathione + Benzopyrene-4,5-oxide <-> 4,5-Dihydro-4-hydroxy-5-S-glutathionyl-benzopyrene in the extracellular. glutathione transferase (EC 2.5.1.18), encoded by MA-184-358.
- glutathione + Benzopyrene-7,8-diol <-> H2O + 7,8-Dihydro-7-hydroxy-8-S-glutathionyl-benzopyrene in the extracellular. glutathione transferase (EC 2.5.1.18), encoded by MA-184-358.
- glutathione + 2,2-Dichloroacetaldehyde <-> S-(2,2-Dichloro-1-hydroxy)ethyl glutathione in the extracellular. glutathione transferase (EC 2.5.1.18), encoded by MA-184-358.
- glutathione + (1S,2R)-Naphthalene 1,2-oxide <-> (1R)-Glutathionyl-(2R)-hydroxy-1,2-dihydronaphthalene in the extracellular. glutathione transferase (EC 2.5.1.18), encoded by MA-184-358.
- glutathione + (1S,2R)-Naphthalene 1,2-oxide <-> (1S)-Hydroxy-(2S)-glutathionyl-1,2-dihydronaphthalene in the extracellular. glutathione transferase (EC 2.5.1.18), encoded by MA-184-358.
- nad+ + H2O + 3-Carbamoyl-2-phenylpropionaldehyde -> NADH + H+ + 3-Carbamoyl-2-phenylpropionic acid in the mitochondrion. aldehyde dehydrogenase [NAD(P)[c] +] (EC 1.2.1.5), encoded by MA-320-50.
- H2O + 6-Mercaptopurine ribonucleoside triphosphate <-> H+ + diphosphate + 6-Thioinosine-5'-monophosphate in the cytoplasm. IMP dehydrogenase (EC 1.1.1.205, 3.6.1.19), encoded by (MA-213-65) or (MA-326-43).
- 5-phospho-alpha-d-ribose 1-diphosphate + 6-Mercaptopurine <-> diphosphate + 6-Thioinosine-5'-monophosphate in the cytoplasm. hypoxanthine phosphoribosyltransferase (EC 2.4.2.8), encoded by MA-090-8.
- 2 H+ + NADH + oxygen + 1-Hydroxy-2-naphthoate -> H2O + nad+ + CO2 + Naphthalene-1,2-diol in the cytoplasm. salicylate 4-monooxygenase (EC 1.14.13.1), encoded by MA-072-271.
- H+ + NADH + oxygen + 3-methylsalicylic acid -> H2O + nad+ + CO2 + 2,3-Dihydroxytoluene in the cytoplasm. salicylate 1-monooxygenase (EC 1.14.13.1), encoded by MA-072-271.
- H+ + NADH + oxygen + 4-Hydroxymethylsalicylate -> H2O + nad+ + CO2 + 4-Hydroxymethylcatechol in the cytoplasm. salicylate 3-monooxygenase (EC 1.14.13.1), encoded by MA-072-271.
- H+ + NADH + oxygen + 4-Methylsalicylate -> H2O + nad+ + CO2 + 4-Methylcatechol in the cytoplasm. salicylate 2-monooxygenase (EC 1.14.13.1), encoded by MA-072-271.
- H2O + NADP+ + CO2 + catechol <-> 2 H+ + NADPH + oxygen + salicylate in the cytoplasm. salicylate hydroxylase (EC 1.14.13.1), encoded by MA-072-271.
- H+ + NADPH + oxygen + Tamoxifen -> H2O + NADP+ + Tamoxifen N-oxide in the cytoplasm. dimethylaniline monooxygenase (EC 1.14.13.8), encoded by MA-073-253.
- H+ + oxygen + Tamoxifen + NADPH -> H2O + Tamoxifen N-oxide + NADP+ in the peroxisome. dimethylaniline monooxygenase (EC 1.14.13.8), encoded by MA-073-253.
- 2 H2O + 2 oxygen + 6-Mercaptopurine <-> 2 hydrogen peroxide + 6-Thiourate in the cytoplasm. xanthine oxidase (EC 1.17.3.2), encoded by MA-326-86.
- H2O + trans-3-Chloroallyl aldehyde <-> 2 H+ + trans-3-Chloroacrylic acid in the cytoplasm. aldehyde dehydrogenase (NAD[c] +) (EC 1.2.1.3), encoded by (MA-073-414) or (MA-115-3) or (MA-090-227) or (MA-173-218).
- H2O + trans-3-Chloroallyl aldehyde <-> 2 H+ + trans-3-Chloroacrylic acid in the mitochondrion. aldehyde dehydrogenase (NAD[c] +) (EC 1.2.1.3), encoded by (MA-173-218) or (MA-184-103).
- H2O + nad+ + 3-Carbamoyl-2-phenylpropionaldehyde -> H+ + NADH + 3-Carbamoyl-2-phenylpropionic acid in the cytoplasm. aldehyde dehydrogenase [NAD(P)[c] +] (EC 1.2.1.5), encoded by MA-320-50.
- H2O + nad+ + Aldophosphamide -> H+ + NADH + Carboxyphosphamide in the cytoplasm. aldehyde dehydrogenase [NAD(P)[c] +] (EC 1.2.1.5), encoded by MA-320-50.
- H2O + NADP+ + Aldophosphamide -> H+ + NADPH + Carboxyphosphamide in the cytoplasm. aldehyde dehydrogenase [NAD(P)[c] +] (EC 1.2.1.5), encoded by MA-320-50.
- nad+ + Chloral hydrate -> H+ + NADH + Trichloroacetate in the cytoplasm. aldehyde dehydrogenase [NAD(P)[c] +] (EC 1.2.1.5), encoded by MA-320-50.
- (S)-3-Hydroxybutanoyl-CoA <-> H2O + crotonoyl-coa in the cytoplasm. enoyl-CoA hydratase (EC 4.2.1.17), encoded by MA-139-12.
- NADH + H+ + oxygen + 2-Methylnaphthalene -> nad+ + H2O + (2-Naphthyl)methanol in the mitochondrion. Oxidoreductases (EC 1.14.13.-), encoded by MA-334-200.
- H+ + NADPH + versicolorin A -> NADP+ + 6-demethylsterigmatocystin in the cytoplasm. Aflatoxins biosynthesis;1,3,6,8-tetra hydroxy naphthalene reductase (EC 1.1.-.-), encoded by MA-067-28.
- H+ + NADPH + versicolorin B -> H2O + NADP+ + dihydrodemethylsterigmatocystin in the cytoplasm. Aflatoxins biosynthesis;1,3,6,8-tetra hydroxy naphthalene reductase (EC 1.1.-.-), encoded by MA-067-28.